Lactobacillus coryniformis subsp. torquens DSM 20004 = KCTC 3535 (Tjmoutinho/Lactobacillus): Arginine and proline metabolism
Organism: Loigolactobacillus coryniformis subsp. torquens DSM 20004 = KCTC 3535
20 reactions and 15 genes.
The model file names no subsystems; reactions are grouped by the subsystem or pathway that their identifiers have in BiGG, VMH, KEGG or MetaCyc, so a group may be only a fragment of its pathway.

1. Creatinine iminohydrolase, EC 3.5.4.1, 3.5.4.21
   H2O + H+ + Creatinine ⇌ NH3 + N-Methylhydantoin  (cytosol)
   Genes: 1423822_._7_._peg_._148

2. 1-Pyrroline-4-hydroxy-2-carboxylate aminohydrolase (decyclizing), EC 3.5.4.22
   NH3 + 2,5-Dioxopentanoate → H2O + H+ + 1-Pyrroline-4-hydroxy-2-carboxylate  (cytosol)
   Genes: 1423822_._7_._peg_._150

3. gamma-glutamyl-gamma aminobutyric acid dehydrogenase, EC 1.2.1.-
   H2O + NADP + gamma-glutamyl-gamma-butyraldehyde → NADPH + 2 H+ + gamma-Glutamyl-GABA  (cytosol)
   Genes: 1423822_._7_._peg_._1169

4. N2-Acetyl-L-ornithine:2-oxoglutarate aminotransferase, EC 2.6.1.11
   2-Oxoglutarate + N-Acetylornithine ⇌ L-Glutamate + 2-Acetamido-5-oxopentanoate  (cytosol)
   Genes: 1423822_._7_._peg_._2034

5. ATP:L-glutamate 5-phosphotransferase, EC 2.7.2.11
   ATP + L-Glutamate ⇌ ADP + L-Glutamyl 5-phosphate  (cytosol)
   Genes: 1423822_._7_._peg_._1442

6. L-glutamate-5-semialdehyde:NADP+ 5-oxidoreductase (phosphorylating), EC 1.2.1.41
   NADPH + H+ + L-Glutamyl 5-phosphate → NADP + Phosphate + L-Glutamate5-semialdehyde  (cytosol)
   Genes: 1423822_._7_._peg_._1441

7. L-glutamate 5-semialdehyde dehydratase (spontaneous)
   L-Glutamate5-semialdehyde → H2O + H+ + 1-Pyrroline-5-carboxylate  (cytosol)

8. L-Proline:NADP+ 5-oxidoreductase, EC 1.5.1.2
   NADP + L-Proline ⇌ NADPH + 2 H+ + 1-Pyrroline-5-carboxylate  (cytosol)
   Genes: 1423822_._7_._peg_._2861

9. L-Proline:NAD+ 5-oxidoreductase, EC 1.5.1.2
   NAD + L-Proline ⇌ NADH + 2 H+ + 1-Pyrroline-5-carboxylate  (cytosol)
   Genes: 1423822_._7_._peg_._2861

10. Acetyl-CoA:L-glutamate N-acetyltransferase, EC 2.3.1.1
   Acetyl-CoA + L-Glutamate → CoA + H+ + N-Acetyl-L-glutamate  (cytosol)
   Genes: 1423822_._7_._peg_._2036

11. N2-Acetyl-L-ornithine:L-glutamate N-acetyltransferase, EC 2.3.1.35
   L-Glutamate + N-Acetylornithine ⇌ Ornithine + N-Acetyl-L-glutamate  (cytosol)
   Genes: 1423822_._7_._peg_._2036

12. L-ornithine carboxy-lyase (putrescine-forming), EC 4.1.1.17
   Ornithine + H+ → CO2 + Putrescine  (cytosol)
   Genes: 1423822_._7_._peg_._2208

13. N2-Acetyl-L-ornithine amidohydrolase, EC 3.5.1.14, 3.5.1.16
   H2O + N-Acetylornithine ⇌ Acetate + Ornithine  (cytosol)
   Genes: 1423822_._7_._peg_._1611

14. L-Arginine:4-aminobutanoate amidinotransferase, EC 2.1.4.1
   L-Arginine + GABA ⇌ Ornithine + 4-Guanidinobutanoate  (cytosol)
   Genes: 1423822_._7_._peg_._2732

15. Carbamoyl-phosphate:L-ornithine carbamoyltransferase, EC 2.1.3.3
   Ornithine + Carbamoylphosphate → Phosphate + H+ + Citrulline  (cytosol)
   Genes: 1423822_._7_._peg_._2033

16. ATP:N-acetyl-L-glutamate 5-phosphotransferase, EC 2.7.2.8
   ATP + N-Acetyl-L-glutamate ⇌ ADP + n-acetylglutamyl-phosphate  (cytosol)
   Genes: 1423822_._7_._peg_._2035 or 1423822_._7_._peg_._2035

17. N-acetyl-L-glutamate-5-semialdehyde:NADP+ 5-oxidoreductase (phosphrylating), EC 1.2.1.38
   NADPH + H+ + n-acetylglutamyl-phosphate → NADP + Phosphate + 2-Acetamido-5-oxopentanoate  (cytosol)
   Genes: 1423822_._7_._peg_._2037

18. carbamoyl-phosphate:N2-acetyl-L-ornithine carbamoyltransferase, EC 2.1.3.9
   Carbamoylphosphate + N-Acetylornithine → Phosphate + H+ + N-Acetyl-L-citrulline  (cytosol)
   Genes: 1423822_._7_._peg_._1449

19. 4-aminobutanal:NAD+ 1-oxidoreductase, EC 1.2.1.-, 1.2.1.19, 1.2.1.3
   H2O + NAD + 4-Aminobutanal → NADH + 2 H+ + GABA  (cytosol)
   Genes: 1423822_._7_._peg_._1169

20. rxn05126, EC 1.2.1.-
   H2O + NAD + gamma-glutamyl-gamma-butyraldehyde → NADH + 2 H+ + gamma-Glutamyl-GABA  (cytosol)
   Genes: 1423822_._7_._peg_._1169

Genes: 1423822_._7_._peg_._1442, 1423822_._7_._peg_._2036, 1423822_._7_._peg_._148, 1423822_._7_._peg_._2208, 1423822_._7_._peg_._150, 1423822_._7_._peg_._1169, 1423822_._7_._peg_._2034, 1423822_._7_._peg_._2035, 1423822_._7_._peg_._2861, 1423822_._7_._peg_._1449, 1423822_._7_._peg_._1611, 1423822_._7_._peg_._2732, 1423822_._7_._peg_._1441, 1423822_._7_._peg_._2037, 1423822_._7_._peg_._2033